# Cardiolipin Biosynthesis CL(20:3(11Z,14Z,17Z)/18:1(9Z)/18:2(9Z,12Z)/14:0) (SMP0240761)

Organism: Homo sapiens
Category: Metabolite Pathway / Metabolic

## Summary
Cardiolipin (CL) is an important component of the inner mitochondrial membrane where it constitutes about 20% of the total lipid composition. It is essential for the optimal function of numerous enzymes that are involved in mitochondrial energy metabolism (Wikipedia). Cardiolipin biosynthesis occurs mainly in the mitochondria, but there also exists an alternative synthesis route for CDP-diacylglycerol that takes place in the endoplasmic reticulum. This second route may supplement this pathway. All membrane-localized enzymes are coloured dark green in the image. First, dihydroxyacetone phosphate (or glycerone phosphate) from glycolysis is used by the cytosolic enzyme glycerol-3-phosphate dehydrogenase [NAD(+)] to synthesize sn-glycerol 3-phosphate. Second, the mitochondrial outer membrane enzyme glycerol-3-phosphate acyltransferase esterifies an acyl-group to the sn-1 position of sn-glycerol 3-phosphate to form 1-acyl-sn-glycerol 3-phosphate (lysophosphatidic acid or LPA). Third, the enzyme 1-acyl-sn-glycerol-3-phosphate acyltransferase converts LPA into phosphatidic acid (PA or 1,2-diacyl-sn-glycerol 3-phosphate) by esterifying an acyl-group to the sn-2 position of the glycerol backbone. PA is then transferred to the inner mitochondrial membrane to continue cardiolipin synthesis. Fourth, magnesium-dependent phosphatidate cytidylyltransferase catalyzes the conversion of PA into CDP-diacylglycerol. Fifth, CDP-diacylglycerol--glycerol-3-phosphate 3-phosphatidyltransferase synthesizes phosphatidylglycerophosphate (PGP). Sixth, phosphatidylglycerophosphatase and protein-tyrosine phosphatase dephosphorylates PGP to form phosphatidylglycerol (PG). Last, cardiolipin synthase catalyzes the synthesis of cardiolipin by transferring a phosphatidyl group from a second CDP-diacylglycerol to PG. It requires a divalent metal cation cofactor.

## Reactions among these elements
1. Dihydroxyacetone phosphate + NADH => Glycerol 3-phosphate + NAD; catalysed by Glycerol-3-phosphate dehydrogenase [NAD(+)], cytoplasmic (GPD1)

## Proteins
Glycerol-3-phosphate dehydrogenase [NAD(+)], cytoplasmic (GPD1, P21695); 1-Acyl-sn-glycerol-3-phosphate acyltransferase epsilon (AGPAT5, Q9NUQ2); Phosphatidate cytidylyltransferase 2 (CDS2, O95674); CDP-diacylglycerol--glycerol-3-phosphate 3-phosphatidyltransferase, mitochondrial (PGS1, Q32NB8); Phosphatidylglycerophosphatase and protein-tyrosine phosphatase 1 (PTPMT1, Q8WUK0); Cardiolipin synthase (CRLS1, Q9UJA2); Glycerol-3-phosphate acyltransferase

## Genes in the diagram
GPAM

## Metabolites
Coenzyme A; Cytidine monophosphate; Cytidine triphosphate; Dihydroxyacetone phosphate; Eicosatrienoyl-CoA; Glycerol 3-phosphate; Hydrogen Ion; NAD; NADH; Oleoyl-CoA; PG(16:0/16:0); Phosphate; Pyrophosphate; Water

## References
PMID 16678169, PMID 21173190, PMID 22409430, PMID 16460752, PMID 24549054, PMID 7772607, PMID 14702039, PMID 17974005